One subsystem of 483.52 (emmamglass/Bacterial_Pathogens_GENRE_Database), a genome-scale metabolic model of Neisseria cinerea: 4 reactions and 2 genes.
The model file names no subsystems; reactions are grouped by the subsystem or pathway that their identifiers have in BiGG, VMH, KEGG or MetaCyc, so a group may be only a fragment of its pathway.
Identifiers like ncz:NCTC10294_00606 are KEGG genes, often of other species, which seem to stand in for this genome's matching genes.

1. 1D-myo-Inositol 4-phosphate phosphohydrolase, EC 3.1.3.25
   Inositol 4-phosphate + H2O => Phosphate + L-Inositol  (cytosol)
   Genes: ncz:NCTC10294_00606 or ncz:NCTC10294_01783

2. CDPdiacylglycerol:myo-inositol 3-phosphatidyltransferase, EC 2.7.8.11
   L-Inositol + CDP-diacylglycerol <=> 1-Phosphatidyl-myo-inositol + CMP + H+  (cytosol)

3. 1-Phosphatidyl-D-myo-inositol inositolphosphohydrolase, EC 3.1.4.3, 4.6.1.13
   H2O + 1-Phosphatidyl-myo-inositol <=> H+ + Inositol 1-phosphate + 1,2-Diacyl-sn-glycerol  (cytosol)

4. 1D-myo-Inositol 1-phosphate phosphohydrolase, EC 3.1.3.25
   Inositol 1-phosphate + H2O => L-Inositol + Phosphate  (cytosol)
   Genes: ncz:NCTC10294_00606 or ncz:NCTC10294_01783

Genes: ncz:NCTC10294_00606, ncz:NCTC10294_01783

Subsystem: Inositol phosphate metabolism